# Cardiolipin Biosynthesis CL(22:5(7Z,10Z,13Z,16Z,19Z)/16:1(9Z)/18:1(9Z)/14:0) (SMP0689914)

Organism: Rattus norvegicus
Category: Metabolite Pathway / Metabolic
Propagated by homology from SMP0236978

## Summary
Cardiolipin (CL) is an important component of the inner mitochondrial membrane where it constitutes about 20% of the total lipid composition. It is essential for the optimal function of numerous enzymes that are involved in mitochondrial energy metabolism (Wikipedia). Cardiolipin biosynthesis occurs mainly in the mitochondria, but there also exists an alternative synthesis route for CDP-diacylglycerol that takes place in the endoplasmic reticulum. This second route may supplement this pathway. All membrane-localized enzymes are coloured dark green in the image. First, dihydroxyacetone phosphate (or glycerone phosphate) from glycolysis is used by the cytosolic enzyme glycerol-3-phosphate dehydrogenase [NAD(+)] to synthesize sn-glycerol 3-phosphate. Second, the mitochondrial outer membrane enzyme glycerol-3-phosphate acyltransferase esterifies an acyl-group to the sn-1 position of sn-glycerol 3-phosphate to form 1-acyl-sn-glycerol 3-phosphate (lysophosphatidic acid or LPA). Third, the enzyme 1-acyl-sn-glycerol-3-phosphate acyltransferase converts LPA into phosphatidic acid (PA or 1,2-diacyl-sn-glycerol 3-phosphate) by esterifying an acyl-group to the sn-2 position of the glycerol backbone. PA is then transferred to the inner mitochondrial membrane to continue cardiolipin synthesis. Fourth, magnesium-dependent phosphatidate cytidylyltransferase catalyzes the conversion of PA into CDP-diacylglycerol. Fifth, CDP-diacylglycerol--glycerol-3-phosphate 3-phosphatidyltransferase synthesizes phosphatidylglycerophosphate (PGP). Sixth, phosphatidylglycerophosphatase and protein-tyrosine phosphatase dephosphorylates PGP to form phosphatidylglycerol (PG). Last, cardiolipin synthase catalyzes the synthesis of cardiolipin by transferring a phosphatidyl group from a second CDP-diacylglycerol to PG. It requires a divalent metal cation cofactor.

## References
PMID 15057822, PMID 22673903, PMID 15489334, PMID 15632090